AGORA2 Helicobacter pylori Hp P 2b: Pentose phosphate pathway
Organism: Helicobacter pylori Hp P 2b
19 reactions and 16 genes.
Reactions are grouped by the subsystem they have in other AGORA2 strains.

- D-Arabinose <=> D-ribulose in the cytoplasm. arabinose isomerase (EC 5.3.1.3), no gene assigned.
- ATP + D-ribulose <=> ADP + proton + D-ribulose 5-phosphate(2-) in the cytoplasm. D-ribulokinase (reversible) (EC 2.7.1.16, 2.7.1.47), encoded by WP_000733548.1 or AYS08_RS00925. KEGG R01526; MetaNetX MNXR103432.
- D-ribulose 5-phosphate(2-) <=> D-xylulose 5-phosphate(2-) in the cytoplasm. Ribulose 5-Phosphate 3-Epimerase (EC 5.1.3.1), encoded by WP_000861480.1 or AYS08_RS07360. KEGG R01529; MetaNetX MNXR104083.
- proton + Thiamine diphosphate + D-xylulose 5-phosphate(2-) <=> alpha,beta-Dihydroxyethyl-ThDP + Glyceraldehyde 3-phosphate in the cytoplasm. D-xylulose-5-phosphate:thiamin diphosphate glycolaldehydetransferase, encoded by WP_001895574.1.
- Glyceraldehyde 3-phosphate + Sedoheptulose 7-phosphate <=> D-Erythrose 4-phosphate + D-Fructose 6-phosphate in the cytoplasm. Transaldolase (EC 2.2.1.2), encoded by 992099.3.1601_41.peg. KEGG R01827; MetaNetX MNXR104715.
- Sedoheptulose 1,7-bisphosphate <=> Dihydroxyacetone phosphate + D-Erythrose 4-phosphate in the cytoplasm. Sedoheptulose 1,7-bisphosphate D-glyceraldehyde-3-phosphate-lyase (EC 4.1.2.13), encoded by AYS08_RS01265. MetaNetX MNXR2186.
- D-Erythrose 4-phosphate + D-xylulose 5-phosphate(2-) <=> D-Fructose 6-phosphate + Glyceraldehyde 3-phosphate in the cytoplasm. Transketolase (EC 2.2.1.1), encoded by 992099.3.450_42.peg. KEGG R01830; MetaNetX MNXR104869.
- alpha-D-Ribose 5-phosphate + D-xylulose 5-phosphate(2-) <=> Glyceraldehyde 3-phosphate + Sedoheptulose 7-phosphate in the cytoplasm. Transketolase (EC 2.2.1.1), encoded by 992099.3.450_42.peg. MetaNetX MNXR104868.
- alpha-D-Ribose 5-phosphate <=> D-ribulose 5-phosphate(2-) in the cytoplasm. Ribose-5-Phosphate Isomerase (EC 5.3.1.6), encoded by 992099.3.650_40.peg. MetaNetX MNXR104084.
- beta-D-glucose 6-phosphate + Nicotinamide adenine dinucleotide phosphate <=> 6-phospho-D-glucono-1,5-lactone + proton + Nicotinamide adenine dinucleotide phosphate - reduced in the cytoplasm. beta-D-Glucose-6-phosphateNADP+ 1-oxoreductase (EC 1.1.1.49), encoded by 992099.3.1161_46.peg. MetaNetX MNXR2456.
- D-Glucose 6-phosphate + Nicotinamide adenine dinucleotide phosphate <=> 6-phospho-D-glucono-1,5-lactone + proton + Nicotinamide adenine dinucleotide phosphate - reduced in the cytoplasm. Glucose 6-Phosphate Dehydrogenase (EC 1.1.1.363, 1.1.1.49), encoded by 992099.3.1161_46.peg. Rhea 15844; KEGG R00835; MetaNetX MNXR99907.
- 6-phospho-D-glucono-1,5-lactone + Water => 6-Phospho-D-gluconate + proton in the cytoplasm. 6-Phosphogluconolactonase (EC 3.1.1.31), encoded by 992099.3.1160_31.peg. Rhea 12559; KEGG R02035; MetaNetX MNXR102539.
- 6-Phospho-D-gluconate => 2-Dehydro-3-deoxy-D-gluconate 6-phosphate + Water in the cytoplasm. 6-phosphogluconate dehydratase (EC 4.2.1.12), encoded by 992099.3.1162_2.peg. MetaNetX MNXR1874.
- 2-Dehydro-3-deoxy-D-gluconate 6-phosphate => Glyceraldehyde 3-phosphate + Pyruvate in the cytoplasm. 2-dehydro-3-deoxy-phosphogluconate aldolase (EC 4.1.2.14), no gene assigned.
- D-glucose [periplasm] + Water [periplasm] + Ubiquinone-8 [cytoplasm] => D-gluconate [periplasm] + proton [periplasm] + Ubiquinol-8 [cytoplasm]. Glucose dehydrogenase (ubiquinone-8 as acceptor), periplasmatic, no gene assigned.
- ATP + D-gluconate => 6-Phospho-D-gluconate + ADP + proton in the cytoplasm. gluconokinase (EC 2.7.1.12), no gene assigned. Rhea 19436; KEGG R01737; MetaNetX MNXR100390.
- alpha-D-Ribose 1-phosphate <=> alpha-D-Ribose 5-phosphate in the cytoplasm. Phosphopentomutase (EC 5.4.2.-, 5.4.2.2, 5.4.2.7), encoded by WP_001172192.1 or AYS08_RS06375. MetaNetX MNXR103115.
- ATP + alpha-D-Ribose 5-phosphate <=> AMP + proton + 5-Phospho-alpha-D-ribose 1-diphosphate in the cytoplasm. Phosphoribosylpyrophosphate Synthetase (EC 2.7.6.1), encoded by AYS08_RS03935 or WP_001895680.1. MetaNetX MNXR103215.
- 2-Deoxy-D-ribose 1-phosphate <=> 2-deoxy-D-ribose 5-phosphate(2-) in the cytoplasm. 2-Deoxy-D-Ribose 1-Phosphate 1, 5-Phosphomutase Ec:5.4.2.7, encoded by AYS08_RS06375 or WP_001172192.1. MetaNetX MNXR4396.